Pyrimidine synthesis in an organism or community that the file does not name
Subsystem of Skeletal Muscle ['T1(81436)'] (ACabbia/tissueModels-distance), a genome-scale metabolic model of an organism or community that the file does not name. It holds 8 reactions and 7 genes.
The model file names no subsystems; reactions are grouped by the subsystem or pathway that their identifiers have in BiGG, VMH, KEGG or MetaCyc, so a group may be only a fragment of its pathway.

reaction | equation | compartment | EC | gene rule | PMID
RE0452M: RE0452 | dATP(4-) + dTMP(2-) <-> dADP(3-) + dTDP(3-) | mitochondrion | - | - | -
RE0453M: RE0453 | dATP(4-) + dTDP(3-) <-> dADP(3-) + dTTP(4-) | mitochondrion | - | HGNC:7852 | -
RE0453N: RE0453 | dATP(4-) + dTDP(3-) <-> dADP(3-) + dTTP(4-) | nucleus | - | HGNC:7849 or HGNC:7850 | -
RE0456N: RE0456 | thioredoxin + UTP(4-) <-> dUTP + H2O + thioredoxin disulfide | nucleus | - | HGNC:17296 | -
RE1530C: RE1530 | dGTP + 2'-deoxyuridine <-> dGDP(2-) + dUMP(2-) + H+ | cytoplasm | - | - | -
RE1530M: RE1530 | dGTP + 2'-deoxyuridine <-> dGDP(2-) + dUMP(2-) + H+ | mitochondrion | - | HGNC:11831 | -
RE2954C: RE2954 | dTDP(3-) + H+ + phosphoenolpyruvate <-> dTTP(4-) + pyruvate | cytoplasm | - | HGNC:9021 | -
DTMPKm: dTMP kinase in mitochondria | ATP(4-) + dTMP(2-) -> ADP(3-) + dTDP(3-) | mitochondrion | 2.7.4.12, 2.7.4.13, 2.7.4.9 | HGNC:3061 | -

Genes: HGNC:7852, HGNC:7849, HGNC:7850, HGNC:17296, HGNC:11831, HGNC:9021, HGNC:3061